Folate biosynthesis - Brucella melitensis M5-90
KEGG pathway bmg00790
Organism: Brucella melitensis M5-90 (Prokaryotes > Bacteria > Alphaproteobacteria > Brucella)
The steps and any description are KEGG's general ones. This genome's genes are matched to them by orthology.
Class: Metabolism > Metabolism of cofactors and vitamins

Tetrahydrofolate biosynthesis, GTP => THF (module M00126, complete in this genome):
1) GTP => Formamidopyrimidine nucleoside triphosphate. GTP + H2O <=> Formamidopyrimidine nucleoside triphosphate (R00428, EC 3.5.4.16). Catalysed by GTP cyclohydrolase IA: BM590_A1073.
2) Formamidopyrimidine nucleoside triphosphate => 2,5-Diaminopyrimidine nucleoside triphosphate. Formamidopyrimidine nucleoside triphosphate + H2O <=> 2,5-Diaminopyrimidine nucleoside triphosphate + Formate (R05046, EC 3.5.4.16). Catalysed by GTP cyclohydrolase IA: BM590_A1073.
3) 2,5-Diaminopyrimidine nucleoside triphosphate <=> 2,5-Diamino-6-(5'-triphosphoryl-3',4'-trihydroxy-2'-oxopentyl)-amino-4-oxopyrimidine (R05048, EC 3.5.4.16). Catalysed by GTP cyclohydrolase IA: BM590_A1073.
4) 2,5-Diamino-6-(5'-triphosphoryl-3',4'-trihydroxy-2'-oxopentyl)-amino-4-oxopyrimidine => 7,8-Dihydroneopterin 3'-triphosphate. 7,8-Dihydroneopterin 3'-triphosphate + H2O <=> 2,5-Diamino-6-(5'-triphosphoryl-3',4'-trihydroxy-2'-oxopentyl)-amino-4-oxopyrimidine (R04639, EC 3.5.4.16). Catalysed by GTP cyclohydrolase IA: BM590_A1073.
5) 7,8-Dihydroneopterin 3'-triphosphate => Dihydroneopterin phosphate. Reaction R04638. No gene is listed for this step.
6) Dihydroneopterin phosphate => 7,8-Dihydroneopterin. Reaction R04621. No gene is listed for this step.
* Alternative to steps 5-6: 7,8-Dihydroneopterin 3'-triphosphate => 7,8-Dihydroneopterin. 7,8-Dihydroneopterin 3'-triphosphate + 3 H2O <=> 7,8-Dihydroneopterin + 3 Orthophosphate (R04620, EC 3.1.3.1). Catalysed by alkaline phosphatase: BM590_A1199.
7) 7,8-Dihydroneopterin => 6-(Hydroxymethyl)-7,8-dihydropterin. 7,8-Dihydroneopterin <=> Glycolaldehyde + 6-(Hydroxymethyl)-7,8-dihydropterin (R03504, EC 4.1.2.25). Catalysed by 7,8-dihydroneopterin aldolase/epimerase/oxygenase: BM590_A1030.
8) 6-(Hydroxymethyl)-7,8-dihydropterin => 6-Hydroxymethyl-7,8-dihydropterin diphosphate. ATP + 6-(Hydroxymethyl)-7,8-dihydropterin <=> AMP + 6-Hydroxymethyl-7,8-dihydropterin diphosphate (R03503, EC 2.7.6.3). Catalysed by 2-amino-4-hydroxy-6-hydroxymethyldihydropteridine diphosphokinase: BM590_A1031.
9) From the product of step 7: 6-(Hydroxymethyl)-7,8-dihydropterin => Dihydropteroate. 6-(Hydroxymethyl)-7,8-dihydropterin + 4-Aminobenzoate <=> Dihydropteroate + H2O (R03066, EC 2.5.1.15). Catalysed by dihydropteroate synthase: BM590_A1029.
10) From the product of step 8: 6-Hydroxymethyl-7,8-dihydropterin diphosphate => Dihydropteroate. 6-Hydroxymethyl-7,8-dihydropterin diphosphate + 4-Aminobenzoate <=> Diphosphate + Dihydropteroate (R03067, EC 2.5.1.15). Catalysed by dihydropteroate synthase: BM590_A1029.
11) Dihydropteroate => Dihydrofolate. ATP + Dihydropteroate + L-Glutamate <=> ADP + Orthophosphate + Dihydrofolate (R02237, EC 6.3.2.12, 6.3.2.17). Catalysed by dihydrofolate synthase / folylpolyglutamate synthase: BM590_A2090.
12) Dihydrofolate <=> Tetrahydrofolate. Tetrahydrofolate + NAD+ <=> Dihydrofolate + NADH + H+ (R00936, EC 1.5.1.3). Catalysed by dihydrofolate reductase: BM590_A1399. Alternatively: Tetrahydrofolate + NADP+ <=> Dihydrofolate + NADPH + H+ (R00939, EC 1.5.1.3). Catalysed by dihydrofolate reductase: BM590_A1399.

PreQ1 biosynthesis, GTP => 7-Aminomethyl-7-deazaguanine (module M00988, complete in this genome):
1) GTP => Formamidopyrimidine nucleoside triphosphate. Reaction R00428 (BM590_A1073), as in step 1 of module M00126.
2) Formamidopyrimidine nucleoside triphosphate => 2,5-Diaminopyrimidine nucleoside triphosphate. Reaction R05046 (BM590_A1073), as in step 2 of module M00126.
3) 2,5-Diaminopyrimidine nucleoside triphosphate => 2,5-Diamino-6-(5'-triphosphoryl-3',4'-trihydroxy-2'-oxopentyl)-amino-4-oxopyrimidine. Reaction R05048 (BM590_A1073), as in step 3 of module M00126.
4) 2,5-Diamino-6-(5'-triphosphoryl-3',4'-trihydroxy-2'-oxopentyl)-amino-4-oxopyrimidine => 7,8-Dihydroneopterin 3'-triphosphate. Reaction R04639 (BM590_A1073), as in step 4 of module M00126.
5) 7,8-Dihydroneopterin 3'-triphosphate => 6-Carboxy-5,6,7,8-tetrahydropterin. 7,8-Dihydroneopterin 3'-triphosphate + H2O <=> 6-Carboxy-5,6,7,8-tetrahydropterin + Acetaldehyde + Triphosphate (R09959, EC 4.1.2.50). Catalysed by 6-pyruvoyltetrahydropterin/6-carboxytetrahydropterin synthase: BM590_A1960.
6) 6-Carboxy-5,6,7,8-tetrahydropterin => 7-Carboxy-7-carbaguanine. 6-Carboxy-5,6,7,8-tetrahydropterin <=> 7-Carboxy-7-carbaguanine + Ammonia (R10002, EC 4.3.99.3). Catalysed by 7-carboxy-7-deazaguanine synthase: BM590_A1961.
7) 7-Carboxy-7-carbaguanine => 7-Cyano-7-carbaguanine. 2 ATP + Ammonia + 7-Carboxy-7-carbaguanine <=> 2 AMP + 2 Diphosphate + 7-Cyano-7-carbaguanine (R09978, EC 6.3.4.20). Catalysed by 7-cyano-7-deazaguanine synthase: BM590_A1959.
8) 7-Cyano-7-carbaguanine => 7-Aminomethyl-7-carbaguanine. 7-Aminomethyl-7-carbaguanine + 2 NADP+ <=> 7-Cyano-7-carbaguanine + 2 NADPH + 2 H+ (R07605, EC 1.7.1.13). Catalysed by 7-cyano-7-deazaguanine reductase: BM590_A1182.

Molybdenum cofactor biosynthesis, GTP => molybdenum cofactor (module M00880, complete in this genome):
1) GTP => (8S)-3',8-Cyclo-7,8-dihydroguanosine 5'-triphosphate. GTP + S-Adenosyl-L-methionine + Reduced acceptor <=> (8S)-3',8-Cyclo-7,8-dihydroguanosine 5'-triphosphate + 5'-Deoxyadenosine + L-Methionine + Acceptor (R09394, EC 4.1.99.22). Catalysed by GTP 3',8-cyclase: BM590_A0964.
2) (8S)-3',8-Cyclo-7,8-dihydroguanosine 5'-triphosphate => Precursor Z. (8S)-3',8-Cyclo-7,8-dihydroguanosine 5'-triphosphate + H2O <=> Precursor Z + Diphosphate (R11372, EC 4.6.1.17). Catalysed by cyclic pyranopterin monophosphate synthase: BM590_A1141.
3) Precursor Z => Molybdopterin. Precursor Z + 2 Thiocarboxy-[sulfur-carrier protein] <=> Molybdopterin + 2 Sulfur-carrier protein (R09395, EC 2.8.1.12). Catalysed by molybdopterin synthase catalytic subunit: BM590_A0710.
4) Molybdopterin => Adenylated molybdopterin. ATP + Molybdopterin <=> Diphosphate + Adenylated molybdopterin (R09726, EC 2.7.7.75). Catalysed by molybdopterin adenylyltransferase: mogA (BM590_B0470).
5) Adenylated molybdopterin => Molybdoenzyme molybdenum cofactor. Adenylated molybdopterin + Molybdate <=> Molybdoenzyme molybdenum cofactor + AMP + H2O (R09735, EC 2.10.1.1). Catalysed by molybdopterin molybdotransferase: BM590_A1142.

Further reactions:
* GTP => 2,5-Diamino-6-(5-phospho-D-ribosylamino)pyrimidin-4(3H)-one. GTP + 4 H2O <=> Formate + 2,5-Diamino-6-(5-phospho-D-ribosylamino)pyrimidin-4(3H)-one + 2 Orthophosphate (R00425, EC 3.5.4.25). Catalysed by 3,4-dihydroxy 2-butanone 4-phosphate synthase / GTP cyclohydrolase II: BM590_A0449.
* 7,8-Dihydroneopterin 3'-triphosphate => 6-Pyruvoyltetrahydropterin. 7,8-Dihydroneopterin 3'-triphosphate <=> 6-Pyruvoyltetrahydropterin + Triphosphate (R04286, EC 4.2.3.12). Catalysed by 6-pyruvoyltetrahydropterin/6-carboxytetrahydropterin synthase: BM590_A1960.
* 7,8-Dihydroneopterin => 7,8-Dihydroxanthopterin. 7,8-Dihydroneopterin + Oxygen <=> 7,8-Dihydroxanthopterin + Formate + Glycolaldehyde (R11037, EC 1.13.11.81). Catalysed by 7,8-dihydroneopterin aldolase/epimerase/oxygenase: BM590_A1030.
* 7,8-Dihydroneopterin <=> 7,8-Dihydromonapterin (R11073, EC 5.1.99.8). Catalysed by 7,8-dihydroneopterin aldolase/epimerase/oxygenase: BM590_A1030.
* Dihydrofolate <=> Folate. Dihydrofolate + NAD+ <=> Folate + NADH + H+ (R02235, EC 1.5.1.3). Catalysed by dihydrofolate reductase: BM590_A1399.
* Folate => Tetrahydrofolate. Tetrahydrofolate + 2 NAD+ <=> Folate + 2 NADH + 2 H+ (R00937, EC 1.5.1.3). Catalysed by dihydrofolate reductase: BM590_A1399.
* Tetrahydrofolate <=> THF-L-glutamate. ATP + Tetrahydrofolate + L-Glutamate <=> ADP + Orthophosphate + THF-L-glutamate (R00942, EC 6.3.2.17). Catalysed by dihydrofolate synthase / folylpolyglutamate synthase: BM590_A2090.
* Folate => Tetrahydrofolate. Tetrahydrofolate + 2 NADP+ <=> Folate + 2 NADPH + 2 H+ (R00940, EC 1.5.1.3). Catalysed by dihydrofolate reductase: BM590_A1399.
* Dihydrofolate <=> Folate. Dihydrofolate + NADP+ <=> Folate + NADPH + H+ (R02236, EC 1.5.1.3). Catalysed by dihydrofolate reductase: BM590_A1399.
* 4a-Hydroxytetrahydrobiopterin => Dihydrobiopterin. 4a-Hydroxytetrahydrobiopterin <=> Dihydrobiopterin + H2O (R04734, EC 4.2.1.96). Catalysed by 4a-hydroxytetrahydrobiopterin dehydratase: BM590_A0080.
* 7,8-Dihydrobiopterin => Tetrahydrobiopterin. Tetrahydrobiopterin + NADP+ <=> 7,8-Dihydrobiopterin + NADPH + H+ (R11765, EC 1.5.1.3). Catalysed by dihydrofolate reductase: BM590_A1399.
* Molybdoenzyme molybdenum cofactor => Guanylyl molybdenum cofactor. Molybdoenzyme molybdenum cofactor + GTP <=> Guanylyl molybdenum cofactor + Diphosphate (R11581, EC 2.7.7.77). Catalysed by molybdenum cofactor guanylyltransferase: BM590_A0963.
* Chorismate => 4-Amino-4-deoxychorismate. Chorismate + L-Glutamine <=> 4-Amino-4-deoxychorismate + L-Glutamate (R01716, EC 2.6.1.85). Catalysed by para-aminobenzoate synthetase component I: pabB (BM590_B0083).
* 4-Amino-4-deoxychorismate => 4-Aminobenzoate. 4-Amino-4-deoxychorismate <=> 4-Aminobenzoate + Pyruvate (R05553, EC 4.1.3.38). Catalysed by 4-amino-4-deoxychorismate lyase: BM590_B0082.
* THF-polyglutamate <=> THF-polyglutamate. ATP + THF-polyglutamate(n) + L-Glutamate <=> ADP + Orthophosphate + THF-polyglutamate(n+1) (R04241, EC 6.3.2.17). Catalysed by dihydrofolate synthase / folylpolyglutamate synthase: BM590_A2090.

Modules complete in this genome:
* Tetrahydrofolate biosynthesis, GTP => THF (M00126)
* Molybdenum cofactor biosynthesis, GTP => molybdenum cofactor (M00880)
* PreQ1 biosynthesis, GTP => 7-Aminomethyl-7-deazaguanine (M00988)
